pcSecKmarx_NG (edkerk/pcSecYeastSpecies): Reactions with no subsystem (part 70 of 119)
Organism: an organism or community that the file does not name
17609 reactions and 738 genes.

13678. KLMA_40125 Misfolding (KLMA_40125_degradation_misfolding_c)
   KLMA 40125 misfolding → KLMA 40125 subunit  (cytoplasm)

13679. r_KLMA_40125_subunit_degradation
   322 ATP + 322 H2O + KLMA 40125 subunit → 322 H+ + 322 ADP + 322 phosphate + 18 L-glycine + 15 L-serine + 17 L-glutamate + 9 L-glutamine + 15 L-aspartate + 28 L-alanine + 12 L-asparagine + 8 L-arginine + 13 L-threonine + L-cysteine + 3 L-tryptophan + 3 L-methionine + 17 L-leucine + 26 L-valine + 17 L-isoleucine + 21 L-lysine + 5 L-proline + 5 L-histidine + 11 L-phenylalanine + 5 L-tyrosine  (cytoplasm)

13680. KLMA_40126 signal peptide recognition (KLMA_40126_co_translation_TC_sec_SRPC_complex)
   KLMA 40126 peptide → KLMA 40126 translocate 1  (cytoplasm)

13681. KLMA_40126 signal peptide recognition (KLMA_40126_co_translation_TC_sec_SRC_complex)
   KLMA 40126 translocate 1 → KLMA 40126 translocate 2  (cytoplasm)

13682. Biding of KLMA_40126-SRPC-SRC to the translocator SEC61C SRCPC and SRC dissociation (KLMA_40126_co_translation_TC_sec_SEC61C_complex)
   2 H2O + 2 GTP + KLMA 40126 translocate 2 → H+ + 2 phosphate + 2 GDP + KLMA 40126 translocate 3  (cytoplasm)

13683. Biding of KLMA_40126-SRPC-SRC to the translocator SEC61C alternative SRCPC and SRC dissociation (KLMA_40126_co_translation_TC_sec_SSH1C_complex)
   2 H2O + 2 GTP + KLMA 40126 translocate 2 → H+ + 2 phosphate + 2 GDP + KLMA 40126 translocate 3  (cytoplasm)

13684. KLMA_40133 folding into c (KLMA_40133_folding_c)
   KLMA 40133 peptide → KLMA 40133 folding  (cytoplasm)

13685. KLMA_40133 Misfolding (KLMA_40133_misfold_c)
   KLMA 40133 folding → KLMA 40133 misfolding  (cytoplasm)

13686. KLMA_40133 Misfolding (KLMA_40133_degradation_misfolding_c)
   KLMA 40133 misfolding → KLMA 40133 subunit  (cytoplasm)

13687. r_KLMA_40133_subunit_degradation
   1012 ATP + 1012 H2O + KLMA 40133 subunit → 1012 H+ + 1012 ADP + 1012 phosphate + 65 L-glycine + 75 L-serine + 35 L-glutamate + 29 L-glutamine + 63 L-aspartate + 72 L-alanine + 27 L-asparagine + 37 L-arginine + 43 L-threonine + 18 L-cysteine + 9 L-tryptophan + 23 L-methionine + 64 L-leucine + 51 L-valine + 40 L-isoleucine + 39 L-lysine + 29 L-proline + 17 L-histidine + 25 L-phenylalanine + 19 L-tyrosine  (cytoplasm)

13688. KLMA_40147_Post_translation_PSTA_sec_RAC_complex
   KLMA 40147 peptide → KLMA 40147 translocate 1  (cytoplasm)

13689. KLMA_40147_Post_translation_PSTA_sec_Ssa1_Ydj1_Snl1_complex
   ATP + H2O + KLMA 40147 translocate 1 → H+ + ADP + phosphate + KLMA 40147 translocate 2  (cytoplasm)

13690. KLMA_40147_Post_translation_PSTA_sec_SEC61SEC63C_complex
   KLMA 40147 translocate 2 → KLMA 40147 translocate 3  (cytoplasm)

13691. KLMA_40148 folding into c (KLMA_40148_folding_c)
   KLMA 40148 peptide → KLMA 40148 folding  (cytoplasm)

13692. KLMA_40148 Misfolding (KLMA_40148_misfold_c)
   KLMA 40148 folding → KLMA 40148 misfolding  (cytoplasm)

13693. KLMA_40148 Misfolding (KLMA_40148_degradation_misfolding_c)
   KLMA 40148 misfolding → KLMA 40148 subunit  (cytoplasm)

13694. r_KLMA_40148_subunit_degradation
   526 ATP + 526 H2O + KLMA 40148 subunit → 526 H+ + 526 ADP + 526 phosphate + 31 L-glycine + 26 L-serine + 36 L-glutamate + 18 L-glutamine + 18 L-aspartate + 33 L-alanine + 6 L-asparagine + 33 L-arginine + 13 L-threonine + 8 L-cysteine + 5 L-tryptophan + 13 L-methionine + 41 L-leucine + 27 L-valine + 26 L-isoleucine + 23 L-lysine + 16 L-proline + 10 L-histidine + 6 L-phenylalanine + 17 L-tyrosine  (cytoplasm)

13695. KLMA_40152_Post_translation_PSTB_sec_Sgt2_Get4_Get5_complex
   KLMA 40152 peptide → KLMA 40152 translocate 1  (cytoplasm)

13696. KLMA_40152_Post_translation_PSTB_sec_Get3_complex
   ATP + H2O + KLMA 40152 translocate 1 → H+ + ADP + phosphate + KLMA 40152 translocate 2  (cytoplasm)

13697. KLMA_40153 folding into c (KLMA_40153_folding_c)
   KLMA 40153 peptide → KLMA 40153 folding  (cytoplasm)

13698. KLMA_40153 Misfolding (KLMA_40153_misfold_c)
   KLMA 40153 folding → KLMA 40153 misfolding  (cytoplasm)

13699. KLMA_40153 Misfolding (KLMA_40153_degradation_misfolding_c)
   KLMA 40153 misfolding → KLMA 40153 subunit  (cytoplasm)

13700. r_KLMA_40153_subunit_degradation
   655 ATP + 655 H2O + KLMA 40153 subunit → 655 H+ + 655 ADP + 655 phosphate + 36 L-glycine + 39 L-serine + 34 L-glutamate + 18 L-glutamine + 25 L-aspartate + 25 L-alanine + 23 L-asparagine + 22 L-arginine + 23 L-threonine + 5 L-cysteine + 8 L-tryptophan + 3 L-methionine + 44 L-leucine + 41 L-valine + 25 L-isoleucine + 41 L-lysine + 37 L-proline + 11 L-histidine + 25 L-phenylalanine + 20 L-tyrosine  (cytoplasm)

13701. KLMA_40161 folding into c (KLMA_40161_folding_c)
   KLMA 40161 peptide → KLMA 40161 folding  (cytoplasm)

13702. KLMA_40161 Misfolding (KLMA_40161_misfold_c)
   KLMA 40161 folding → KLMA 40161 misfolding  (cytoplasm)

13703. KLMA_40161 Misfolding (KLMA_40161_degradation_misfolding_c)
   KLMA 40161 misfolding → KLMA 40161 subunit  (cytoplasm)

13704. r_KLMA_40161_subunit_degradation
   2054 ATP + 2054 H2O + KLMA 40161 subunit → 2054 H+ + 2054 ADP + 2054 phosphate + 110 L-glycine + 115 L-serine + 107 L-glutamate + 40 L-glutamine + 80 L-aspartate + 110 L-alanine + 77 L-asparagine + 60 L-arginine + 112 L-threonine + 18 L-cysteine + 17 L-tryptophan + 27 L-methionine + 145 L-leucine + 122 L-valine + 115 L-isoleucine + 113 L-lysine + 67 L-proline + 42 L-histidine + 60 L-phenylalanine + 44 L-tyrosine  (cytoplasm)

13705. KLMA_40163 folding into c (KLMA_40163_folding_c)
   KLMA 40163 peptide → KLMA 40163 folding  (cytoplasm)

13706. KLMA_40163 Misfolding (KLMA_40163_misfold_c)
   KLMA 40163 folding → KLMA 40163 misfolding  (cytoplasm)

13707. KLMA_40163 Misfolding (KLMA_40163_degradation_misfolding_c)
   KLMA 40163 misfolding → KLMA 40163 subunit  (cytoplasm)

13708. r_KLMA_40163_subunit_degradation
   449 ATP + 449 H2O + KLMA 40163 subunit → 449 H+ + 449 ADP + 449 phosphate + 22 L-glycine + 21 L-serine + 19 L-glutamate + 12 L-glutamine + 15 L-aspartate + 25 L-alanine + 14 L-asparagine + 11 L-arginine + 21 L-threonine + 2 L-cysteine + 5 L-tryptophan + 9 L-methionine + 32 L-leucine + 28 L-valine + 23 L-isoleucine + 29 L-lysine + 13 L-proline + 5 L-histidine + 16 L-phenylalanine + 25 L-tyrosine  (cytoplasm)

13709. KLMA_40176 signal peptide recognition (KLMA_40176_co_translation_TC_sec_SRPC_complex)
   KLMA 40176 peptide → KLMA 40176 translocate 1  (cytoplasm)

13710. KLMA_40176 signal peptide recognition (KLMA_40176_co_translation_TC_sec_SRC_complex)
   KLMA 40176 translocate 1 → KLMA 40176 translocate 2  (cytoplasm)

13711. Biding of KLMA_40176-SRPC-SRC to the translocator SEC61C SRCPC and SRC dissociation (KLMA_40176_co_translation_TC_sec_SEC61C_complex)
   2 H2O + 2 GTP + KLMA 40176 translocate 2 → H+ + 2 phosphate + 2 GDP + KLMA 40176 translocate 3  (cytoplasm)

13712. Biding of KLMA_40176-SRPC-SRC to the translocator SEC61C alternative SRCPC and SRC dissociation (KLMA_40176_co_translation_TC_sec_SSH1C_complex)
   2 H2O + 2 GTP + KLMA 40176 translocate 2 → H+ + 2 phosphate + 2 GDP + KLMA 40176 translocate 3  (cytoplasm)

13713. KLMA_40179 signal peptide recognition (KLMA_40179_co_translation_TC_sec_SRPC_complex)
   KLMA 40179 peptide → KLMA 40179 translocate 1  (cytoplasm)

13714. KLMA_40179 signal peptide recognition (KLMA_40179_co_translation_TC_sec_SRC_complex)
   KLMA 40179 translocate 1 → KLMA 40179 translocate 2  (cytoplasm)

13715. Biding of KLMA_40179-SRPC-SRC to the translocator SEC61C SRCPC and SRC dissociation (KLMA_40179_co_translation_TC_sec_SEC61C_complex)
   2 H2O + 2 GTP + KLMA 40179 translocate 2 → H+ + 2 phosphate + 2 GDP + KLMA 40179 translocate 3  (cytoplasm)

13716. Biding of KLMA_40179-SRPC-SRC to the translocator SEC61C alternative SRCPC and SRC dissociation (KLMA_40179_co_translation_TC_sec_SSH1C_complex)
   2 H2O + 2 GTP + KLMA 40179 translocate 2 → H+ + 2 phosphate + 2 GDP + KLMA 40179 translocate 3  (cytoplasm)

13717. KLMA_40191 folding into c (KLMA_40191_folding_c)
   KLMA 40191 peptide → KLMA 40191 folding  (cytoplasm)

13718. KLMA_40191 Misfolding (KLMA_40191_misfold_c)
   KLMA 40191 folding → KLMA 40191 misfolding  (cytoplasm)

13719. KLMA_40191 Misfolding (KLMA_40191_degradation_misfolding_c)
   KLMA 40191 misfolding → KLMA 40191 subunit  (cytoplasm)

13720. r_KLMA_40191_subunit_degradation
   1045 ATP + 1045 H2O + KLMA 40191 subunit → 1045 H+ + 1045 ADP + 1045 phosphate + 46 L-glycine + 50 L-serine + 72 L-glutamate + 18 L-glutamine + 47 L-aspartate + 44 L-alanine + 37 L-asparagine + 44 L-arginine + 44 L-threonine + 9 L-cysteine + 10 L-tryptophan + 13 L-methionine + 61 L-leucine + 59 L-valine + 43 L-isoleucine + 77 L-lysine + 47 L-proline + 16 L-histidine + 34 L-phenylalanine + 34 L-tyrosine  (cytoplasm)

13721. KLMA_40194 folding into c (KLMA_40194_folding_c)
   KLMA 40194 peptide → KLMA 40194 folding  (cytoplasm)

13722. KLMA_40194 Misfolding (KLMA_40194_misfold_c)
   KLMA 40194 folding → KLMA 40194 misfolding  (cytoplasm)

13723. KLMA_40194 Misfolding (KLMA_40194_degradation_misfolding_c)
   KLMA 40194 misfolding → KLMA 40194 subunit  (cytoplasm)

13724. r_KLMA_40194_subunit_degradation
   765 ATP + 765 H2O + KLMA 40194 subunit → 765 H+ + 765 ADP + 765 phosphate + 40 L-glycine + 53 L-serine + 28 L-glutamate + 12 L-glutamine + 49 L-aspartate + 38 L-alanine + 31 L-asparagine + 23 L-arginine + 31 L-threonine + 10 L-cysteine + 3 L-tryptophan + 11 L-methionine + 59 L-leucine + 45 L-valine + 33 L-isoleucine + 40 L-lysine + 34 L-proline + 12 L-histidine + 17 L-phenylalanine + 21 L-tyrosine  (cytoplasm)

13725. KLMA_40198 folding into c (KLMA_40198_folding_c)
   KLMA 40198 peptide → KLMA 40198 folding  (cytoplasm)

13726. KLMA_40198 Misfolding (KLMA_40198_misfold_c)
   KLMA 40198 folding → KLMA 40198 misfolding  (cytoplasm)

13727. KLMA_40198 Misfolding (KLMA_40198_degradation_misfolding_c)
   KLMA 40198 misfolding → KLMA 40198 subunit  (cytoplasm)

13728. r_KLMA_40198_subunit_degradation
   613 ATP + 613 H2O + KLMA 40198 subunit → 613 H+ + 613 ADP + 613 phosphate + 32 L-glycine + 33 L-serine + 30 L-glutamate + 18 L-glutamine + 29 L-aspartate + 43 L-alanine + 21 L-asparagine + 18 L-arginine + 16 L-threonine + 7 L-cysteine + 8 L-tryptophan + 6 L-methionine + 41 L-leucine + 29 L-valine + 25 L-isoleucine + 38 L-lysine + 27 L-proline + 8 L-histidine + 23 L-phenylalanine + 21 L-tyrosine  (cytoplasm)

13729. KLMA_40217 signal peptide recognition (KLMA_40217_co_translation_TC_sec_SRPC_complex)
   KLMA 40217 peptide → KLMA 40217 translocate 1  (cytoplasm)

13730. KLMA_40217 signal peptide recognition (KLMA_40217_co_translation_TC_sec_SRC_complex)
   KLMA 40217 translocate 1 → KLMA 40217 translocate 2  (cytoplasm)

13731. Biding of KLMA_40217-SRPC-SRC to the translocator SEC61C SRCPC and SRC dissociation (KLMA_40217_co_translation_TC_sec_SEC61C_complex)
   2 H2O + 2 GTP + KLMA 40217 translocate 2 → H+ + 2 phosphate + 2 GDP + KLMA 40217 translocate 3  (cytoplasm)

13732. Biding of KLMA_40217-SRPC-SRC to the translocator SEC61C alternative SRCPC and SRC dissociation (KLMA_40217_co_translation_TC_sec_SSH1C_complex)
   2 H2O + 2 GTP + KLMA 40217 translocate 2 → H+ + 2 phosphate + 2 GDP + KLMA 40217 translocate 3  (cytoplasm)

13733. KLMA_40218 folding into c (KLMA_40218_folding_c)
   KLMA 40218 peptide → KLMA 40218 folding  (cytoplasm)

13734. KLMA_40218 Misfolding (KLMA_40218_misfold_c)
   KLMA 40218 folding → KLMA 40218 misfolding  (cytoplasm)

13735. KLMA_40218 Misfolding (KLMA_40218_degradation_misfolding_c)
   KLMA 40218 misfolding → KLMA 40218 subunit  (cytoplasm)

13736. r_KLMA_40218_subunit_degradation
   427 ATP + 427 H2O + KLMA 40218 subunit → 427 H+ + 427 ADP + 427 phosphate + 28 L-glycine + 22 L-serine + 15 L-glutamate + 5 L-glutamine + 24 L-aspartate + 33 L-alanine + 12 L-asparagine + 8 L-arginine + 23 L-threonine + 2 L-cysteine + 3 L-tryptophan + 6 L-methionine + 19 L-leucine + 38 L-valine + 23 L-isoleucine + 30 L-lysine + 11 L-proline + 7 L-histidine + 11 L-phenylalanine + 10 L-tyrosine  (cytoplasm)

13737. KLMA_40220 folding into c (KLMA_40220_folding_c)
   KLMA 40220 peptide → KLMA 40220 folding  (cytoplasm)

13738. KLMA_40220 Misfolding (KLMA_40220_misfold_c)
   KLMA 40220 folding → KLMA 40220 misfolding  (cytoplasm)

13739. KLMA_40220 Misfolding (KLMA_40220_degradation_misfolding_c)
   KLMA 40220 misfolding → KLMA 40220 subunit  (cytoplasm)

13740. r_KLMA_40220_subunit_degradation
   452 ATP + 452 H2O + KLMA 40220 subunit → 452 H+ + 452 ADP + 452 phosphate + 42 L-glycine + 22 L-serine + 19 L-glutamate + 9 L-glutamine + 20 L-aspartate + 31 L-alanine + 13 L-asparagine + 6 L-arginine + 15 L-threonine + 9 L-cysteine + 5 L-tryptophan + 7 L-methionine + 26 L-leucine + 35 L-valine + 21 L-isoleucine + 28 L-lysine + 12 L-proline + 8 L-histidine + 9 L-phenylalanine + 12 L-tyrosine  (cytoplasm)

13741. KLMA_40225 folding into c (KLMA_40225_folding_c)
   KLMA 40225 peptide → KLMA 40225 folding  (cytoplasm)

13742. KLMA_40225 Misfolding (KLMA_40225_misfold_c)
   KLMA 40225 folding → KLMA 40225 misfolding  (cytoplasm)

13743. KLMA_40225 Misfolding (KLMA_40225_degradation_misfolding_c)
   KLMA 40225 misfolding → KLMA 40225 subunit  (cytoplasm)

13744. r_KLMA_40225_subunit_degradation
   323 ATP + 323 H2O + KLMA 40225 subunit → 323 H+ + 323 ADP + 323 phosphate + 16 L-glycine + 13 L-serine + 18 L-glutamate + 3 L-glutamine + 20 L-aspartate + 10 L-alanine + 6 L-asparagine + 8 L-arginine + 14 L-threonine + 4 L-cysteine + 6 L-tryptophan + 9 L-methionine + 30 L-leucine + 21 L-valine + 15 L-isoleucine + 23 L-lysine + 16 L-proline + 4 L-histidine + 7 L-phenylalanine + 7 L-tyrosine  (cytoplasm)

13745. KLMA_40231 folding into c (KLMA_40231_folding_c)
   KLMA 40231 peptide → KLMA 40231 folding  (cytoplasm)

13746. KLMA_40231 Misfolding (KLMA_40231_misfold_c)
   KLMA 40231 folding → KLMA 40231 misfolding  (cytoplasm)

13747. KLMA_40231 Misfolding (KLMA_40231_degradation_misfolding_c)
   KLMA 40231 misfolding → KLMA 40231 subunit  (cytoplasm)

13748. r_KLMA_40231_subunit_degradation
   2141 ATP + 2141 H2O + KLMA 40231 subunit → 2141 H+ + 2141 ADP + 2141 phosphate + 78 L-glycine + 146 L-serine + 114 L-glutamate + 73 L-glutamine + 107 L-aspartate + 80 L-alanine + 114 L-asparagine + 93 L-arginine + 78 L-threonine + 13 L-cysteine + 27 L-tryptophan + 46 L-methionine + 132 L-leucine + 95 L-valine + 96 L-isoleucine + 113 L-lysine + 68 L-proline + 55 L-histidine + 62 L-phenylalanine + 58 L-tyrosine  (cytoplasm)

13749. KLMA_40244_Post_translation_PSTA_sec_RAC_complex
   KLMA 40244 peptide → KLMA 40244 translocate 1  (cytoplasm)

13750. KLMA_40244_Post_translation_PSTA_sec_Ssa1_Ydj1_Snl1_complex
   ATP + H2O + KLMA 40244 translocate 1 → H+ + ADP + phosphate + KLMA 40244 translocate 2  (cytoplasm)

13751. KLMA_40244_Post_translation_PSTA_sec_SEC61SEC63C_complex
   KLMA 40244 translocate 2 → KLMA 40244 translocate 3  (cytoplasm)

13752. KLMA_40245_Post_translation_PSTA_sec_RAC_complex
   KLMA 40245 peptide → KLMA 40245 translocate 1  (cytoplasm)

13753. KLMA_40245_Post_translation_PSTA_sec_Ssa1_Ydj1_Snl1_complex
   ATP + H2O + KLMA 40245 translocate 1 → H+ + ADP + phosphate + KLMA 40245 translocate 2  (cytoplasm)

13754. KLMA_40245_Post_translation_PSTA_sec_SEC61SEC63C_complex
   KLMA 40245 translocate 2 → KLMA 40245 translocate 3  (cytoplasm)

13755. KLMA_40257 signal peptide recognition (KLMA_40257_co_translation_TC_sec_SRPC_complex)
   KLMA 40257 peptide → KLMA 40257 translocate 1  (cytoplasm)

13756. KLMA_40257 signal peptide recognition (KLMA_40257_co_translation_TC_sec_SRC_complex)
   KLMA 40257 translocate 1 → KLMA 40257 translocate 2  (cytoplasm)

13757. Biding of KLMA_40257-SRPC-SRC to the translocator SEC61C SRCPC and SRC dissociation (KLMA_40257_co_translation_TC_sec_SEC61C_complex)
   2 H2O + 2 GTP + KLMA 40257 translocate 2 → H+ + 2 phosphate + 2 GDP + KLMA 40257 translocate 3  (cytoplasm)

13758. Biding of KLMA_40257-SRPC-SRC to the translocator SEC61C alternative SRCPC and SRC dissociation (KLMA_40257_co_translation_TC_sec_SSH1C_complex)
   2 H2O + 2 GTP + KLMA 40257 translocate 2 → H+ + 2 phosphate + 2 GDP + KLMA 40257 translocate 3  (cytoplasm)

13759. KLMA_40266_Post_translation_PSTA_sec_RAC_complex
   KLMA 40266 peptide → KLMA 40266 translocate 1  (cytoplasm)

13760. KLMA_40266_Post_translation_PSTA_sec_Ssa1_Ydj1_Snl1_complex
   ATP + H2O + KLMA 40266 translocate 1 → H+ + ADP + phosphate + KLMA 40266 translocate 2  (cytoplasm)

13761. KLMA_40266_Post_translation_PSTA_sec_SEC61SEC63C_complex
   KLMA 40266 translocate 2 → KLMA 40266 translocate 3  (cytoplasm)

13762. KLMA_40267 signal peptide recognition (KLMA_40267_co_translation_TC_sec_SRPC_complex)
   KLMA 40267 peptide → KLMA 40267 translocate 1  (cytoplasm)

13763. KLMA_40267 signal peptide recognition (KLMA_40267_co_translation_TC_sec_SRC_complex)
   KLMA 40267 translocate 1 → KLMA 40267 translocate 2  (cytoplasm)

13764. Biding of KLMA_40267-SRPC-SRC to the translocator SEC61C SRCPC and SRC dissociation (KLMA_40267_co_translation_TC_sec_SEC61C_complex)
   2 H2O + 2 GTP + KLMA 40267 translocate 2 → H+ + 2 phosphate + 2 GDP + KLMA 40267 translocate 3  (cytoplasm)

13765. Biding of KLMA_40267-SRPC-SRC to the translocator SEC61C alternative SRCPC and SRC dissociation (KLMA_40267_co_translation_TC_sec_SSH1C_complex)
   2 H2O + 2 GTP + KLMA 40267 translocate 2 → H+ + 2 phosphate + 2 GDP + KLMA 40267 translocate 3  (cytoplasm)

13766. KLMA_40268 folding into c (KLMA_40268_folding_c)
   KLMA 40268 peptide → KLMA 40268 folding  (cytoplasm)

13767. KLMA_40268 Misfolding (KLMA_40268_misfold_c)
   KLMA 40268 folding → KLMA 40268 misfolding  (cytoplasm)

13768. KLMA_40268 Misfolding (KLMA_40268_degradation_misfolding_c)
   KLMA 40268 misfolding → KLMA 40268 subunit  (cytoplasm)

13769. r_KLMA_40268_subunit_degradation
   280 ATP + 280 H2O + KLMA 40268 subunit → 280 H+ + 280 ADP + 280 phosphate + 10 L-glycine + 13 L-serine + 14 L-glutamate + 7 L-glutamine + 19 L-aspartate + 14 L-alanine + 11 L-asparagine + 6 L-arginine + 11 L-threonine + 3 L-cysteine + 5 L-tryptophan + 5 L-methionine + 20 L-leucine + 15 L-valine + 14 L-isoleucine + 17 L-lysine + 11 L-proline + 7 L-histidine + 8 L-phenylalanine + 7 L-tyrosine  (cytoplasm)

13770. KLMA_40290 folding into c (KLMA_40290_folding_c)
   KLMA 40290 peptide → KLMA 40290 folding  (cytoplasm)

13771. KLMA_40290 Misfolding (KLMA_40290_misfold_c)
   KLMA 40290 folding → KLMA 40290 misfolding  (cytoplasm)

13772. KLMA_40290 Misfolding (KLMA_40290_degradation_misfolding_c)
   KLMA 40290 misfolding → KLMA 40290 subunit  (cytoplasm)

13773. r_KLMA_40290_subunit_degradation
   388 ATP + 388 H2O + KLMA 40290 subunit → 388 H+ + 388 ADP + 388 phosphate + 17 L-glycine + 17 L-serine + 34 L-glutamate + 10 L-glutamine + 18 L-aspartate + 18 L-alanine + 6 L-asparagine + 14 L-arginine + 18 L-threonine + 6 L-cysteine + 4 L-tryptophan + 7 L-methionine + 33 L-leucine + 21 L-valine + 19 L-isoleucine + 18 L-lysine + 10 L-proline + 6 L-histidine + 11 L-phenylalanine + 13 L-tyrosine  (cytoplasm)

13774. KLMA_40301 folding into c (KLMA_40301_folding_c)
   KLMA 40301 peptide → KLMA 40301 folding  (cytoplasm)

13775. KLMA_40301 Misfolding (KLMA_40301_misfold_c)
   KLMA 40301 folding → KLMA 40301 misfolding  (cytoplasm)

13776. KLMA_40301 Misfolding (KLMA_40301_degradation_misfolding_c)
   KLMA 40301 misfolding → KLMA 40301 subunit  (cytoplasm)

13777. r_KLMA_40301_subunit_degradation
   228 ATP + 228 H2O + KLMA 40301 subunit → 228 H+ + 228 ADP + 228 phosphate + 13 L-glycine + 10 L-serine + 14 L-glutamate + 10 L-glutamine + 11 L-aspartate + 13 L-alanine + 8 L-asparagine + L-arginine + 12 L-threonine + 7 L-cysteine + 3 L-tryptophan + 2 L-methionine + 16 L-leucine + 13 L-valine + 11 L-isoleucine + 11 L-lysine + 4 L-proline + 5 L-histidine + 7 L-phenylalanine + 6 L-tyrosine  (cytoplasm)

13778. KLMA_40309 signal peptide recognition (KLMA_40309_co_translation_TC_sec_SRPC_complex)
   KLMA 40309 peptide → KLMA 40309 translocate 1  (cytoplasm)

13779. KLMA_40309 signal peptide recognition (KLMA_40309_co_translation_TC_sec_SRC_complex)
   KLMA 40309 translocate 1 → KLMA 40309 translocate 2  (cytoplasm)

13780. Biding of KLMA_40309-SRPC-SRC to the translocator SEC61C SRCPC and SRC dissociation (KLMA_40309_co_translation_TC_sec_SEC61C_complex)
   2 H2O + 2 GTP + KLMA 40309 translocate 2 → H+ + 2 phosphate + 2 GDP + KLMA 40309 translocate 3  (cytoplasm)

13781. Biding of KLMA_40309-SRPC-SRC to the translocator SEC61C alternative SRCPC and SRC dissociation (KLMA_40309_co_translation_TC_sec_SSH1C_complex)
   2 H2O + 2 GTP + KLMA 40309 translocate 2 → H+ + 2 phosphate + 2 GDP + KLMA 40309 translocate 3  (cytoplasm)

13782. KLMA_40310 folding into c (KLMA_40310_folding_c)
   KLMA 40310 peptide → KLMA 40310 folding  (cytoplasm)

13783. KLMA_40310 Misfolding (KLMA_40310_misfold_c)
   KLMA 40310 folding → KLMA 40310 misfolding  (cytoplasm)

13784. KLMA_40310 Misfolding (KLMA_40310_degradation_misfolding_c)
   KLMA 40310 misfolding → KLMA 40310 subunit  (cytoplasm)

13785. r_KLMA_40310_subunit_degradation
   436 ATP + 436 H2O + KLMA 40310 subunit → 436 H+ + 436 ADP + 436 phosphate + 28 L-glycine + 22 L-serine + 29 L-glutamate + 12 L-glutamine + 19 L-aspartate + 19 L-alanine + 17 L-asparagine + 18 L-arginine + 14 L-threonine + 8 L-cysteine + 3 L-tryptophan + 7 L-methionine + 35 L-leucine + 23 L-valine + 19 L-isoleucine + 18 L-lysine + 13 L-proline + 5 L-histidine + 10 L-phenylalanine + 18 L-tyrosine  (cytoplasm)

13786. KLMA_40337 signal peptide recognition (KLMA_40337_co_translation_TC_sec_SRPC_complex)
   KLMA 40337 peptide → KLMA 40337 translocate 1  (cytoplasm)

13787. KLMA_40337 signal peptide recognition (KLMA_40337_co_translation_TC_sec_SRC_complex)
   KLMA 40337 translocate 1 → KLMA 40337 translocate 2  (cytoplasm)

13788. Biding of KLMA_40337-SRPC-SRC to the translocator SEC61C SRCPC and SRC dissociation (KLMA_40337_co_translation_TC_sec_SEC61C_complex)
   2 H2O + 2 GTP + KLMA 40337 translocate 2 → H+ + 2 phosphate + 2 GDP + KLMA 40337 translocate 3  (cytoplasm)

13789. Biding of KLMA_40337-SRPC-SRC to the translocator SEC61C alternative SRCPC and SRC dissociation (KLMA_40337_co_translation_TC_sec_SSH1C_complex)
   2 H2O + 2 GTP + KLMA 40337 translocate 2 → H+ + 2 phosphate + 2 GDP + KLMA 40337 translocate 3  (cytoplasm)

13790. KLMA_40338 folding into c (KLMA_40338_folding_c)
   KLMA 40338 peptide → KLMA 40338 folding  (cytoplasm)

13791. KLMA_40338 Misfolding (KLMA_40338_misfold_c)
   KLMA 40338 folding → KLMA 40338 misfolding  (cytoplasm)

13792. KLMA_40338 Misfolding (KLMA_40338_degradation_misfolding_c)
   KLMA 40338 misfolding → KLMA 40338 subunit  (cytoplasm)

13793. r_KLMA_40338_subunit_degradation
   386 ATP + 386 H2O + KLMA 40338 subunit → 386 H+ + 386 ADP + 386 phosphate + 21 L-glycine + 25 L-serine + 20 L-glutamate + 8 L-glutamine + 19 L-aspartate + 22 L-alanine + 7 L-asparagine + 13 L-arginine + 16 L-threonine + 5 L-cysteine + L-tryptophan + 10 L-methionine + 27 L-leucine + 27 L-valine + 24 L-isoleucine + 24 L-lysine + 12 L-proline + 3 L-histidine + 8 L-phenylalanine + 6 L-tyrosine  (cytoplasm)

13794. KLMA_40342 folding into c (KLMA_40342_folding_c)
   KLMA 40342 peptide → KLMA 40342 folding  (cytoplasm)

13795. KLMA_40342 Misfolding (KLMA_40342_misfold_c)
   KLMA 40342 folding → KLMA 40342 misfolding  (cytoplasm)

13796. KLMA_40342 Misfolding (KLMA_40342_degradation_misfolding_c)
   KLMA 40342 misfolding → KLMA 40342 subunit  (cytoplasm)

13797. r_KLMA_40342_subunit_degradation
   678 ATP + 678 H2O + KLMA 40342 subunit → 678 H+ + 678 ADP + 678 phosphate + 27 L-glycine + 38 L-serine + 36 L-glutamate + 19 L-glutamine + 28 L-aspartate + 42 L-alanine + 27 L-asparagine + 15 L-arginine + 35 L-threonine + 7 L-cysteine + 2 L-tryptophan + 14 L-methionine + 49 L-leucine + 46 L-valine + 43 L-isoleucine + 37 L-lysine + 18 L-proline + 9 L-histidine + 16 L-phenylalanine + 15 L-tyrosine  (cytoplasm)

13798. KLMA_40343 signal peptide recognition (KLMA_40343_co_translation_TC_sec_SRPC_complex)
   KLMA 40343 peptide → KLMA 40343 translocate 1  (cytoplasm)

13799. KLMA_40343 signal peptide recognition (KLMA_40343_co_translation_TC_sec_SRC_complex)
   KLMA 40343 translocate 1 → KLMA 40343 translocate 2  (cytoplasm)

13800. Biding of KLMA_40343-SRPC-SRC to the translocator SEC61C SRCPC and SRC dissociation (KLMA_40343_co_translation_TC_sec_SEC61C_complex)
   2 H2O + 2 GTP + KLMA 40343 translocate 2 → H+ + 2 phosphate + 2 GDP + KLMA 40343 translocate 3  (cytoplasm)

13801. Biding of KLMA_40343-SRPC-SRC to the translocator SEC61C alternative SRCPC and SRC dissociation (KLMA_40343_co_translation_TC_sec_SSH1C_complex)
   2 H2O + 2 GTP + KLMA 40343 translocate 2 → H+ + 2 phosphate + 2 GDP + KLMA 40343 translocate 3  (cytoplasm)

13802. KLMA_40359 signal peptide recognition (KLMA_40359_co_translation_TC_sec_SRPC_complex)
   KLMA 40359 peptide → KLMA 40359 translocate 1  (cytoplasm)

13803. KLMA_40359 signal peptide recognition (KLMA_40359_co_translation_TC_sec_SRC_complex)
   KLMA 40359 translocate 1 → KLMA 40359 translocate 2  (cytoplasm)

13804. Biding of KLMA_40359-SRPC-SRC to the translocator SEC61C SRCPC and SRC dissociation (KLMA_40359_co_translation_TC_sec_SEC61C_complex)
   2 H2O + 2 GTP + KLMA 40359 translocate 2 → H+ + 2 phosphate + 2 GDP + KLMA 40359 translocate 3  (cytoplasm)

13805. Biding of KLMA_40359-SRPC-SRC to the translocator SEC61C alternative SRCPC and SRC dissociation (KLMA_40359_co_translation_TC_sec_SSH1C_complex)
   2 H2O + 2 GTP + KLMA 40359 translocate 2 → H+ + 2 phosphate + 2 GDP + KLMA 40359 translocate 3  (cytoplasm)

13806. KLMA_40361 signal peptide recognition (KLMA_40361_co_translation_TC_sec_SRPC_complex)
   KLMA 40361 peptide → KLMA 40361 translocate 1  (cytoplasm)

13807. KLMA_40361 signal peptide recognition (KLMA_40361_co_translation_TC_sec_SRC_complex)
   KLMA 40361 translocate 1 → KLMA 40361 translocate 2  (cytoplasm)

13808. Biding of KLMA_40361-SRPC-SRC to the translocator SEC61C SRCPC and SRC dissociation (KLMA_40361_co_translation_TC_sec_SEC61C_complex)
   2 H2O + 2 GTP + KLMA 40361 translocate 2 → H+ + 2 phosphate + 2 GDP + KLMA 40361 translocate 3  (cytoplasm)

13809. Biding of KLMA_40361-SRPC-SRC to the translocator SEC61C alternative SRCPC and SRC dissociation (KLMA_40361_co_translation_TC_sec_SSH1C_complex)
   2 H2O + 2 GTP + KLMA 40361 translocate 2 → H+ + 2 phosphate + 2 GDP + KLMA 40361 translocate 3  (cytoplasm)

13810. KLMA_40362 folding into c (KLMA_40362_folding_c)
   KLMA 40362 peptide → KLMA 40362 folding  (cytoplasm)

13811. KLMA_40362 Misfolding (KLMA_40362_misfold_c)
   KLMA 40362 folding → KLMA 40362 misfolding  (cytoplasm)

13812. KLMA_40362 Misfolding (KLMA_40362_degradation_misfolding_c)
   KLMA 40362 misfolding → KLMA 40362 subunit  (cytoplasm)

13813. r_KLMA_40362_subunit_degradation
   2380 ATP + 2380 H2O + KLMA 40362 subunit → 2380 H+ + 2380 ADP + 2380 phosphate + 149 L-glycine + 114 L-serine + 138 L-glutamate + 46 L-glutamine + 109 L-aspartate + 137 L-alanine + 74 L-asparagine + 76 L-arginine + 99 L-threonine + 26 L-cysteine + 23 L-tryptophan + 26 L-methionine + 154 L-leucine + 143 L-valine + 118 L-isoleucine + 131 L-lysine + 99 L-proline + 25 L-histidine + 77 L-phenylalanine + 68 L-tyrosine  (cytoplasm)

13814. KLMA_40365 folding into c (KLMA_40365_folding_c)
   KLMA 40365 peptide → KLMA 40365 folding  (cytoplasm)

13815. KLMA_40365 Misfolding (KLMA_40365_misfold_c)
   KLMA 40365 folding → KLMA 40365 misfolding  (cytoplasm)

13816. KLMA_40365 Misfolding (KLMA_40365_degradation_misfolding_c)
   KLMA 40365 misfolding → KLMA 40365 subunit  (cytoplasm)

13817. r_KLMA_40365_subunit_degradation
   393 ATP + 393 H2O + KLMA 40365 subunit → 393 H+ + 393 ADP + 393 phosphate + 27 L-glycine + 26 L-serine + 21 L-glutamate + 15 L-glutamine + 13 L-aspartate + 17 L-alanine + 9 L-asparagine + 16 L-arginine + 11 L-threonine + 4 L-cysteine + 6 L-methionine + 29 L-leucine + 28 L-valine + 15 L-isoleucine + 29 L-lysine + 15 L-proline + 3 L-histidine + 14 L-phenylalanine + 6 L-tyrosine  (cytoplasm)

13818. KLMA_40368_Post_translation_PSTA_sec_RAC_complex
   KLMA 40368 peptide → KLMA 40368 translocate 1  (cytoplasm)

13819. KLMA_40368_Post_translation_PSTA_sec_Ssa1_Ydj1_Snl1_complex
   ATP + H2O + KLMA 40368 translocate 1 → H+ + ADP + phosphate + KLMA 40368 translocate 2  (cytoplasm)

13820. KLMA_40368_Post_translation_PSTA_sec_SEC61SEC63C_complex
   KLMA 40368 translocate 2 → KLMA 40368 translocate 3  (cytoplasm)

13821. KLMA_40378 folding into c (KLMA_40378_folding_c)
   KLMA 40378 peptide → KLMA 40378 folding  (cytoplasm)

13822. KLMA_40378 Misfolding (KLMA_40378_misfold_c)
   KLMA 40378 folding → KLMA 40378 misfolding  (cytoplasm)

13823. KLMA_40378 Misfolding (KLMA_40378_degradation_misfolding_c)
   KLMA 40378 misfolding → KLMA 40378 subunit  (cytoplasm)

13824. r_KLMA_40378_subunit_degradation
   651 ATP + 651 H2O + KLMA 40378 subunit → 651 H+ + 651 ADP + 651 phosphate + 33 L-glycine + 35 L-serine + 32 L-glutamate + 18 L-glutamine + 39 L-aspartate + 33 L-alanine + 20 L-asparagine + 21 L-arginine + 27 L-threonine + 12 L-cysteine + 8 L-tryptophan + 7 L-methionine + 51 L-leucine + 29 L-valine + 27 L-isoleucine + 33 L-lysine + 22 L-proline + 15 L-histidine + 22 L-phenylalanine + 18 L-tyrosine  (cytoplasm)

13825. KLMA_40388 folding into c (KLMA_40388_folding_c)
   KLMA 40388 peptide → KLMA 40388 folding  (cytoplasm)

13826. KLMA_40388 Misfolding (KLMA_40388_misfold_c)
   KLMA 40388 folding → KLMA 40388 misfolding  (cytoplasm)

13827. KLMA_40388 Misfolding (KLMA_40388_degradation_misfolding_c)
   KLMA 40388 misfolding → KLMA 40388 subunit  (cytoplasm)

13828. r_KLMA_40388_subunit_degradation
   469 ATP + 469 H2O + KLMA 40388 subunit → 469 H+ + 469 ADP + 469 phosphate + 29 L-glycine + 25 L-serine + 24 L-glutamate + 6 L-glutamine + 23 L-aspartate + 37 L-alanine + 17 L-asparagine + 11 L-arginine + 19 L-threonine + 3 L-cysteine + 3 L-tryptophan + 9 L-methionine + 25 L-leucine + 24 L-valine + 20 L-isoleucine + 28 L-lysine + 17 L-proline + 11 L-histidine + 17 L-phenylalanine + 14 L-tyrosine  (cytoplasm)

13829. KLMA_40391 signal peptide recognition (KLMA_40391_co_translation_TC_sec_SRPC_complex)
   KLMA 40391 peptide → KLMA 40391 translocate 1  (cytoplasm)

13830. KLMA_40391 signal peptide recognition (KLMA_40391_co_translation_TC_sec_SRC_complex)
   KLMA 40391 translocate 1 → KLMA 40391 translocate 2  (cytoplasm)

13831. Biding of KLMA_40391-SRPC-SRC to the translocator SEC61C SRCPC and SRC dissociation (KLMA_40391_co_translation_TC_sec_SEC61C_complex)
   2 H2O + 2 GTP + KLMA 40391 translocate 2 → H+ + 2 phosphate + 2 GDP + KLMA 40391 translocate 3  (cytoplasm)

13832. Biding of KLMA_40391-SRPC-SRC to the translocator SEC61C alternative SRCPC and SRC dissociation (KLMA_40391_co_translation_TC_sec_SSH1C_complex)
   2 H2O + 2 GTP + KLMA 40391 translocate 2 → H+ + 2 phosphate + 2 GDP + KLMA 40391 translocate 3  (cytoplasm)

13833. KLMA_40417_Post_translation_PSTA_sec_RAC_complex
   KLMA 40417 peptide → KLMA 40417 translocate 1  (cytoplasm)

13834. KLMA_40417_Post_translation_PSTA_sec_Ssa1_Ydj1_Snl1_complex
   ATP + H2O + KLMA 40417 translocate 1 → H+ + ADP + phosphate + KLMA 40417 translocate 2  (cytoplasm)

13835. KLMA_40417_Post_translation_PSTA_sec_SEC61SEC63C_complex
   KLMA 40417 translocate 2 → KLMA 40417 translocate 3  (cytoplasm)

13836. KLMA_40418 folding into c (KLMA_40418_folding_c)
   KLMA 40418 peptide → KLMA 40418 folding  (cytoplasm)

13837. KLMA_40418 Misfolding (KLMA_40418_misfold_c)
   KLMA 40418 folding → KLMA 40418 misfolding  (cytoplasm)

13838. KLMA_40418 Misfolding (KLMA_40418_degradation_misfolding_c)
   KLMA 40418 misfolding → KLMA 40418 subunit  (cytoplasm)

13839. r_KLMA_40418_subunit_degradation
   544 ATP + 544 H2O + KLMA 40418 subunit → 544 H+ + 544 ADP + 544 phosphate + 34 L-glycine + 38 L-serine + 29 L-glutamate + 14 L-glutamine + 19 L-aspartate + 28 L-alanine + 17 L-asparagine + 11 L-arginine + 19 L-threonine + 9 L-cysteine + 3 L-tryptophan + 8 L-methionine + 50 L-leucine + 30 L-valine + 31 L-isoleucine + 27 L-lysine + 15 L-proline + 9 L-histidine + 19 L-phenylalanine + 10 L-tyrosine  (cytoplasm)

13840. KLMA_40419_Post_translation_PSTA_sec_RAC_complex
   KLMA 40419 peptide → KLMA 40419 translocate 1  (cytoplasm)

13841. KLMA_40419_Post_translation_PSTA_sec_Ssa1_Ydj1_Snl1_complex
   ATP + H2O + KLMA 40419 translocate 1 → H+ + ADP + phosphate + KLMA 40419 translocate 2  (cytoplasm)

13842. KLMA_40419_Post_translation_PSTA_sec_SEC61SEC63C_complex
   KLMA 40419 translocate 2 → KLMA 40419 translocate 3  (cytoplasm)

13843. KLMA_40426 folding into c (KLMA_40426_folding_c)
   KLMA 40426 peptide → KLMA 40426 folding  (cytoplasm)

13844. KLMA_40426 Misfolding (KLMA_40426_misfold_c)
   KLMA 40426 folding → KLMA 40426 misfolding  (cytoplasm)

13845. KLMA_40426 Misfolding (KLMA_40426_degradation_misfolding_c)
   KLMA 40426 misfolding → KLMA 40426 subunit  (cytoplasm)

13846. r_KLMA_40426_subunit_degradation
   552 ATP + 552 H2O + KLMA 40426 subunit → 552 H+ + 552 ADP + 552 phosphate + 16 L-glycine + 21 L-serine + 32 L-glutamate + 16 L-glutamine + 28 L-aspartate + 18 L-alanine + 26 L-asparagine + 20 L-arginine + 21 L-threonine + 6 L-cysteine + 10 L-tryptophan + 14 L-methionine + 29 L-leucine + 20 L-valine + 41 L-isoleucine + 49 L-lysine + 15 L-proline + 14 L-histidine + 12 L-phenylalanine + 18 L-tyrosine  (cytoplasm)

13847. KLMA_40436 signal peptide recognition (KLMA_40436_co_translation_TC_sec_SRPC_complex)
   KLMA 40436 peptide → KLMA 40436 translocate 1  (cytoplasm)

13848. KLMA_40436 signal peptide recognition (KLMA_40436_co_translation_TC_sec_SRC_complex)
   KLMA 40436 translocate 1 → KLMA 40436 translocate 2  (cytoplasm)

13849. Biding of KLMA_40436-SRPC-SRC to the translocator SEC61C SRCPC and SRC dissociation (KLMA_40436_co_translation_TC_sec_SEC61C_complex)
   2 H2O + 2 GTP + KLMA 40436 translocate 2 → H+ + 2 phosphate + 2 GDP + KLMA 40436 translocate 3  (cytoplasm)

13850. Biding of KLMA_40436-SRPC-SRC to the translocator SEC61C alternative SRCPC and SRC dissociation (KLMA_40436_co_translation_TC_sec_SSH1C_complex)
   2 H2O + 2 GTP + KLMA 40436 translocate 2 → H+ + 2 phosphate + 2 GDP + KLMA 40436 translocate 3  (cytoplasm)

13851. KLMA_40445 signal peptide recognition (KLMA_40445_co_translation_TC_sec_SRPC_complex)
   KLMA 40445 peptide → KLMA 40445 translocate 1  (cytoplasm)

13852. KLMA_40445 signal peptide recognition (KLMA_40445_co_translation_TC_sec_SRC_complex)
   KLMA 40445 translocate 1 → KLMA 40445 translocate 2  (cytoplasm)

13853. Biding of KLMA_40445-SRPC-SRC to the translocator SEC61C SRCPC and SRC dissociation (KLMA_40445_co_translation_TC_sec_SEC61C_complex)
   2 H2O + 2 GTP + KLMA 40445 translocate 2 → H+ + 2 phosphate + 2 GDP + KLMA 40445 translocate 3  (cytoplasm)

13854. Biding of KLMA_40445-SRPC-SRC to the translocator SEC61C alternative SRCPC and SRC dissociation (KLMA_40445_co_translation_TC_sec_SSH1C_complex)
   2 H2O + 2 GTP + KLMA 40445 translocate 2 → H+ + 2 phosphate + 2 GDP + KLMA 40445 translocate 3  (cytoplasm)

13855. KLMA_40459 signal peptide recognition (KLMA_40459_co_translation_TC_sec_SRPC_complex)
   KLMA 40459 peptide → KLMA 40459 translocate 1  (cytoplasm)

13856. KLMA_40459 signal peptide recognition (KLMA_40459_co_translation_TC_sec_SRC_complex)
   KLMA 40459 translocate 1 → KLMA 40459 translocate 2  (cytoplasm)

13857. Biding of KLMA_40459-SRPC-SRC to the translocator SEC61C SRCPC and SRC dissociation (KLMA_40459_co_translation_TC_sec_SEC61C_complex)
   2 H2O + 2 GTP + KLMA 40459 translocate 2 → H+ + 2 phosphate + 2 GDP + KLMA 40459 translocate 3  (cytoplasm)

13858. Biding of KLMA_40459-SRPC-SRC to the translocator SEC61C alternative SRCPC and SRC dissociation (KLMA_40459_co_translation_TC_sec_SSH1C_complex)
   2 H2O + 2 GTP + KLMA 40459 translocate 2 → H+ + 2 phosphate + 2 GDP + KLMA 40459 translocate 3  (cytoplasm)

13859. KLMA_40467 signal peptide recognition (KLMA_40467_co_translation_TC_sec_SRPC_complex)
   KLMA 40467 peptide → KLMA 40467 translocate 1  (cytoplasm)

13860. KLMA_40467 signal peptide recognition (KLMA_40467_co_translation_TC_sec_SRC_complex)
   KLMA 40467 translocate 1 → KLMA 40467 translocate 2  (cytoplasm)

13861. Biding of KLMA_40467-SRPC-SRC to the translocator SEC61C SRCPC and SRC dissociation (KLMA_40467_co_translation_TC_sec_SEC61C_complex)
   2 H2O + 2 GTP + KLMA 40467 translocate 2 → H+ + 2 phosphate + 2 GDP + KLMA 40467 translocate 3  (cytoplasm)

13862. Biding of KLMA_40467-SRPC-SRC to the translocator SEC61C alternative SRCPC and SRC dissociation (KLMA_40467_co_translation_TC_sec_SSH1C_complex)
   2 H2O + 2 GTP + KLMA 40467 translocate 2 → H+ + 2 phosphate + 2 GDP + KLMA 40467 translocate 3  (cytoplasm)

13863. KLMA_40468 signal peptide recognition (KLMA_40468_co_translation_TC_sec_SRPC_complex)
   KLMA 40468 peptide → KLMA 40468 translocate 1  (cytoplasm)

13864. KLMA_40468 signal peptide recognition (KLMA_40468_co_translation_TC_sec_SRC_complex)
   KLMA 40468 translocate 1 → KLMA 40468 translocate 2  (cytoplasm)

13865. Biding of KLMA_40468-SRPC-SRC to the translocator SEC61C SRCPC and SRC dissociation (KLMA_40468_co_translation_TC_sec_SEC61C_complex)
   2 H2O + 2 GTP + KLMA 40468 translocate 2 → H+ + 2 phosphate + 2 GDP + KLMA 40468 translocate 3  (cytoplasm)

13866. Biding of KLMA_40468-SRPC-SRC to the translocator SEC61C alternative SRCPC and SRC dissociation (KLMA_40468_co_translation_TC_sec_SSH1C_complex)
   2 H2O + 2 GTP + KLMA 40468 translocate 2 → H+ + 2 phosphate + 2 GDP + KLMA 40468 translocate 3  (cytoplasm)

13867. KLMA_40471 signal peptide recognition (KLMA_40471_co_translation_TC_sec_SRPC_complex)
   KLMA 40471 peptide → KLMA 40471 translocate 1  (cytoplasm)

13868. KLMA_40471 signal peptide recognition (KLMA_40471_co_translation_TC_sec_SRC_complex)
   KLMA 40471 translocate 1 → KLMA 40471 translocate 2  (cytoplasm)

13869. Biding of KLMA_40471-SRPC-SRC to the translocator SEC61C SRCPC and SRC dissociation (KLMA_40471_co_translation_TC_sec_SEC61C_complex)
   2 H2O + 2 GTP + KLMA 40471 translocate 2 → H+ + 2 phosphate + 2 GDP + KLMA 40471 translocate 3  (cytoplasm)